One subsystem of Lactobacillus oris strain J-1 (Tjmoutinho/Lactobacillus), a genome-scale metabolic model of Limosilactobacillus oris: 7 reactions and 11 genes.
The model file names no subsystems; reactions are grouped by the subsystem or pathway that their identifiers have in BiGG, VMH, KEGG or MetaCyc, so a group may be only a fragment of its pathway.

1. dTTP:alpha-D-glucose-1-phosphate thymidylyltransferase, EC 2.7.7.24
   Glucose-1-phosphate + TTP ⇌ PPi + dTDPglucose  (cytosol)
   Genes: 1632_._6_._peg_._400

2. dTDPglucose 4,6-hydro-lyase, EC 4.2.1.46
   dTDPglucose → H2O + dTDP-4-oxo-6-deoxy-D-glucose  (cytosol)
   Genes: 1632_._6_._peg_._1813 or 1632_._6_._peg_._2434 or 1632_._6_._peg_._402

3. dTDP-4-dehydro-6-deoxy-D-glucose 3,5-epimerase, EC 5.1.3.13
   dTDP-4-oxo-6-deoxy-D-glucose ⇌ dTDP-4-oxo-L-rhamnose  (cytosol)
   Genes: 1632_._6_._peg_._401

4. dTDP-6-deoxy-L-mannose:NADP+ 4-oxidoreductase, EC 1.1.1.133
   NADP + dTDP-rhamnose ⇌ NADPH + H+ + dTDP-4-oxo-L-rhamnose  (cytosol)
   Genes: 1632_._6_._peg_._403 or 1632_._6_._peg_._403

5. 1D-myo-Inositol 3-phosphate phosphohydrolase, EC 3.1.3.25
   H2O + Inositol 3-phosphate → Phosphate + L-Inositol  (cytosol)
   Genes: 1632_._6_._peg_._1242

6. ATP:streptomycin 6-phosphotransferase, EC 2.7.1.72
   ATP + Streptomycin ⇌ ADP + Streptomycin 6-phosphate  (cytosol)
   Genes: 1632_._6_._peg_._2279 or 1632_._6_._peg_._2496 or 1632_._6_._peg_._593

7. ATP:D-glucose 6-phosphotransferase, EC 2.7.1.1, 2.7.1.2
   ATP + D-Glucose ⇌ ADP + H+ + D-glucose-6-phosphate  (cytosol)
   Genes: 1632_._6_._peg_._2564

Subsystem: Streptomycin biosynthesis